A KEGG organism pathway
Organism: Geobacter sp. M21 (Prokaryotes > Bacteria > Thermodesulfobacteriota > Geobacter) (part 6 of 7)
Genes are placed on KEGG's reference pathway by orthology. The organism may not use every step.

Further reactions
- 2-Oxoglutarate <=> L-Glutamate. 2 L-Glutamate + NADP+ <=> L-Glutamine + 2-Oxoglutarate + NADPH + H+ (R00114, EC 1.4.1.13). Catalysed by glutamate synthase (NADPH) large chain: GM21_1350; glutamate synthase (NADPH) small chain: GM21_0020, GM21_1349.
- L-Glutamate <=> (S)-1-Pyrroline-5-carboxylate. (S)-1-Pyrroline-5-carboxylate + NAD+ + 2 H2O <=> L-Glutamate + NADH + H+ (R00707, EC 1.2.1.88). Catalysed by RHH-type transcriptional regulator, proline utilization regulon repressor / proline dehydrogenase / delta 1-pyrroline-5-carboxylate dehydrogenase: GM21_1806.
- 2-Oxoglutarate <=> L-Glutamate. L-Glutamate + NAD+ + H2O <=> 2-Oxoglutarate + Ammonia + NADH + H+ (R00243, EC 1.4.1.2, 1.4.1.3). Catalysed by glutamate dehydrogenase (NAD(P)+): GM21_0478; glutamate dehydrogenase: GM21_1444.
- (4R)-4-Hydroxy-2-oxoglutarate <=> L-erythro-4-Hydroxyglutamate. L-erythro-4-Hydroxyglutamate + 2-Oxoglutarate <=> (4R)-4-Hydroxy-2-oxoglutarate + L-Glutamate (R05052, EC 2.6.1.1). Catalysed by aspartate aminotransferase: GM21_0961.
- L-erythro-4-Hydroxyglutamate <=> L-1-Pyrroline-3-hydroxy-5-carboxylate. L-1-Pyrroline-3-hydroxy-5-carboxylate + NAD+ + 2 H2O <=> L-erythro-4-Hydroxyglutamate + NADH + H+ (R04444, EC 1.2.1.88). Catalysed by RHH-type transcriptional regulator, proline utilization regulon repressor / proline dehydrogenase / delta 1-pyrroline-5-carboxylate dehydrogenase: GM21_1806.
- L-erythro-4-Hydroxyglutamate <=> L-1-Pyrroline-3-hydroxy-5-carboxylate. L-1-Pyrroline-3-hydroxy-5-carboxylate + NADP+ + 2 H2O <=> L-erythro-4-Hydroxyglutamate + NADPH + H+ (R04445, EC 1.2.1.88). Catalysed by RHH-type transcriptional regulator, proline utilization regulon repressor / proline dehydrogenase / delta 1-pyrroline-5-carboxylate dehydrogenase: GM21_1806.
- L-erythro-4-Hydroxyglutamate <=> L-4-Hydroxyglutamate semialdehyde. L-erythro-4-Hydroxyglutamate + NADH + H+ <=> L-4-Hydroxyglutamate semialdehyde + NAD+ + H2O (R05051, EC 1.2.1.88). Catalysed by RHH-type transcriptional regulator, proline utilization regulon repressor / proline dehydrogenase / delta 1-pyrroline-5-carboxylate dehydrogenase: GM21_1806.
- Glyoxylate <=> Glycolate. Glycolate + Acceptor <=> Glyoxylate + Reduced acceptor (R00476, EC 1.1.99.14). Catalysed by glycolate dehydrogenase FAD-linked subunit: GM21_0577, GM21_1319; glycolate dehydrogenase iron-sulfur subunit: GM21_0576, GM21_1320.
- Glycine <=> L-2-Amino-3-oxobutanoic acid. Acetyl-CoA + Glycine <=> CoA + L-2-Amino-3-oxobutanoic acid (R00371, EC 2.3.1.29). Catalysed by glycine C-acetyltransferase: GM21_0048, GM21_3430.
- Glycine <=> L-Threonine. L-Threonine <=> Glycine + Acetaldehyde (R00751, EC 4.1.2.48). Catalysed by threonine aldolase: GM21_2289, GM21_3480.
- L-Threonine <=> L-2-Amino-3-oxobutanoic acid. L-Threonine + NAD+ <=> L-2-Amino-3-oxobutanoic acid + NADH + H+ (R01465, EC 1.1.1.103). Catalysed by threonine 3-dehydrogenase: GM21_0049.
- Ammonia <=> Hydroxylamine. Ammonia + NAD+ + H2O <=> Hydroxylamine + NADH + H+ (R00143, EC 1.7.99.1). Catalysed by hydroxylamine reductase: GM21_3038, GM21_3125, GM21_3228.
- L-Aspartate <=> D-Aspartate (R00491, EC 5.1.1.13). Catalysed by aspartate racemase: GM21_3053.
- Acetate <=> Acetyl-CoA. Acetyl-CoA + H2O <=> CoA + Acetate (R00227, EC 3.1.2.1). Catalysed by acetyl-CoA hydrolase: GM21_0485, GM21_0842, GM21_3982.
- Acetate <=> Acetyl-CoA. ATP + Acetate + CoA <=> ADP + Acetyl-CoA + Orthophosphate (R00229, EC 6.2.1.13). Catalysed by acetate---CoA ligase (ADP-forming): GM21_2866.
- alpha-D-Ribose 1,2-cyclic phosphate 5-phosphate <=> D-Ribose 1,5-bisphosphate. alpha-D-Ribose 1,2-cyclic phosphate 5-phosphate + H2O <=> D-Ribose 1,5-bisphosphate (R10205, EC 3.1.4.55). Catalysed by phosphoribosyl 1,2-cyclic phosphate phosphodiesterase: GM21_0314.
- (S)-Lactate <=> (R)-Lactate (R01450, EC 5.1.2.1). Catalysed by lactate racemase: GM21_0578.
- Acetyl phosphate <=> Acetate. Acetyl phosphate + H2O <=> Acetate + Orthophosphate (R00317, EC 3.6.1.7). Catalysed by acylphosphatase: GM21_0862.
- Pyruvate <=> L-Cysteine. L-Cysteine + H2O <=> Hydrogen sulfide + Pyruvate + Ammonia (R00782, EC 4.4.1.13). Catalysed by cysteine-S-conjugate beta-lyase: GM21_2008; cysteine-S-conjugate beta-lyase: GM21_0054.
- L-Cystine <=> Thiocysteine. L-Cystine + H2O <=> Pyruvate + Ammonia + Thiocysteine (R02408, EC 4.4.1.13). Catalysed by cysteine-S-conjugate beta-lyase: GM21_2008; cysteine-S-conjugate beta-lyase: GM21_0054.
- L-Cysteate <=> 3-Sulfopyruvate. L-Cysteate + 2-Oxoglutarate <=> 3-Sulfopyruvate + L-Glutamate (R02433, EC 2.6.1.1). Catalysed by aspartate aminotransferase: GM21_0961.
- D-Alanine <=> D-Alanyl-D-alanine. ATP + 2 D-Alanine <=> ADP + Orthophosphate + D-Alanyl-D-alanine (R01150, EC 6.3.2.4). Catalysed by D-alanine-D-alanine ligase: GM21_0511.
- Pyruvate <=> Mercaptopyruvate. Mercaptopyruvate + Thioredoxin <=> Hydrogen sulfide + Pyruvate + Thioredoxin disulfide (R03105, EC 2.8.1.2). Catalysed by thiosulfate/3-mercaptopyruvate sulfurtransferase: GM21_0072, GM21_4123.
- 3-Sulfinylpyruvate <=> 3-Sulfino-L-alanine. 3-Sulfino-L-alanine + 2-Oxoglutarate <=> 3-Sulfinylpyruvate + L-Glutamate (R02619, EC 2.6.1.1). Catalysed by aspartate aminotransferase: GM21_0961.
- L-Cysteine + [Enzyme]-cysteine <=> [Enzyme]-S-sulfanylcysteine. [Enzyme]-cysteine + L-Cysteine <=> [Enzyme]-S-sulfanylcysteine + L-Alanine (R07460, EC 2.8.1.7). Catalysed by cysteine desulfurase: GM21_2647.
- Mercaptopyruvate <=> L-Cysteine. L-Cysteine + 2-Oxoglutarate <=> Mercaptopyruvate + Glutamate (R00896, EC 2.6.1.1). Catalysed by aspartate aminotransferase: GM21_0961.
- Phosphoenolpyruvate <=> Pyruvate. Nucleoside triphosphate + Pyruvate <=> NDP + Phosphoenolpyruvate (R02320, EC 2.7.1.40). Catalysed by pyruvate kinase: GM21_3093.
- Oxaloacetate <=> L-Aspartate. L-Aspartate + H2O + Oxygen <=> Oxaloacetate + Ammonia + Hydrogen peroxide (R00357, EC 1.4.3.16). Catalysed by L-aspartate oxidase: GM21_2336.
- Oxaloacetate <=> Pyruvate. Oxaloacetate + 2 Sodium cation <=> Pyruvate + CO2 + 2 Sodium cation (R12212, EC 7.2.4.2). Catalysed by oxaloacetate decarboxylase (Na+ extruding) subunit alpha: GM21_2799.
- L-Threonine O-3-phosphate <=> D-1-Aminopropan-2-ol O-phosphate. L-Threonine O-3-phosphate <=> D-1-Aminopropan-2-ol O-phosphate + CO2 (R06530, EC 4.1.1.81). Catalysed by threonine-phosphate decarboxylase: GM21_3603.
- Glyoxylate <=> Glycolate. Glycolate + NAD+ <=> Glyoxylate + NADH + H+ (R00717, EC 1.1.1.29). Catalysed by glycerate dehydrogenase: GM21_2565.
- 2-Oxoglutarate <=> Succinyl-CoA. 2-Oxoglutarate + CoA + NAD+ <=> Succinyl-CoA + CO2 + NADH + H+ (R08549, EC 1.2.1.105). Catalysed by 2-oxoglutarate dehydrogenase E1 component: GM21_0716; dihydrolipoyl dehydrogenase: GM21_0718, GM21_3566; 2-oxoglutarate dehydrogenase E2 component (dihydrolipoamide succinyltransferase): GM21_0717.
- D-Glutamate <=> D-Glutamine. D-Glutamine + H2O <=> D-Glutamate + Ammonia (R01579, EC 3.5.1.2). Catalysed by phosphoribosylformylglycinamidine synthase subunit PurQ / glutaminase: GM21_1890.
- 4-Hydroxybutanoic acid <=> 4-Hydroxybutyryl-CoA. 4-Hydroxybutanoic acid + Acetyl-CoA <=> 4-Hydroxybutyryl-CoA + Acetate (R05336, EC 2.8.3.-). Catalysed by 4-hydroxybutyrate CoA-transferase: GM21_2862.
- 2-Methylpropanoyl-CoA <=> 2-Methylprop-2-enoyl-CoA. 2-Methylpropanoyl-CoA + Acceptor <=> 2-Methylprop-2-enoyl-CoA + Reduced acceptor (R02661, EC 1.3.8.1). Catalysed by butyryl-CoA dehydrogenase: GM21_1381.
- L-Phenylalanine <=> 2-Phenylacetamide. L-Phenylalanine + Oxygen <=> 2-Phenylacetamide + CO2 (R00698, EC 1.11.1.21). Catalysed by catalase-peroxidase: GM21_0311.
- 4-Coumaryl alcohol <=> p-Hydroxyphenyl lignin (R04007, EC 1.11.1.21). Catalysed by catalase-peroxidase: GM21_0311.
- Coniferyl alcohol <=> Guaiacyl lignin (R02596, EC 1.11.1.21). Catalysed by catalase-peroxidase: GM21_0311.
- Sinapyl alcohol <=> Syringyl lignin (R03919, EC 1.11.1.21). Catalysed by catalase-peroxidase: GM21_0311.
- Itaconate <=> Itaconyl-CoA. ATP + Itaconate + CoA <=> ADP + Orthophosphate + Itaconyl-CoA (R02404, EC 6.2.1.5). Catalysed by succinyl-CoA synthetase alpha subunit: GM21_0244, GM21_1041, GM21_2788; succinyl-CoA synthetase beta subunit: GM21_0245, GM21_1040, GM21_2789.
- D-Fructose 6-phosphate <=> D-Fructose 1,6-bisphosphate. Diphosphate + D-Fructose 6-phosphate <=> Orthophosphate + D-Fructose 1,6-bisphosphate (R00764, EC 2.7.1.90). Catalysed by ATP-dependent phosphofructokinase / diphosphate-dependent phosphofructokinase: GM21_1236, GM21_1392.
- GTP <=> GMP. GTP + H2O <=> GMP + Diphosphate (R00426, EC 3.6.1.9). Catalysed by nucleoside triphosphate diphosphatase: GM21_0909.
- GTP <=> Guanosine 3'-diphosphate 5'-triphosphate. ATP + GTP <=> AMP + Guanosine 3'-diphosphate 5'-triphosphate (R00429, EC 2.7.6.5). Catalysed by GTP diphosphokinase / guanosine-3',5'-bis(diphosphate) 3'-diphosphatase: GM21_1052.
- Guanosine 3'-diphosphate 5'-triphosphate <=> Guanosine 3',5'-bis(diphosphate). Guanosine 3'-diphosphate 5'-triphosphate + H2O <=> Guanosine 3',5'-bis(diphosphate) + Orthophosphate (R03409, EC 3.6.1.11, 3.6.1.40). Catalysed by exopolyphosphatase / guanosine-5'-triphosphate,3'-diphosphate pyrophosphatase: GM21_1994, GM21_2154.
- Guanosine 3',5'-bis(diphosphate) <=> GDP. Guanosine 3',5'-bis(diphosphate) + H2O <=> GDP + Diphosphate (R00336, EC 3.1.7.2). Catalysed by GTP diphosphokinase / guanosine-3',5'-bis(diphosphate) 3'-diphosphatase: GM21_1052.
- GDP <=> GTP. GTP + Pyruvate <=> GDP + Phosphoenolpyruvate (R00430, EC 2.7.1.40). Catalysed by pyruvate kinase: GM21_3093.
- GTP <=> 3',5'-Cyclic GMP. GTP <=> 3',5'-Cyclic GMP + Diphosphate (R00434, EC 4.6.1.1). Catalysed by adenylate cyclase: GM21_0280.
- Guanine <=> GMP. GMP + Diphosphate <=> Guanine + 5-Phospho-alpha-D-ribose 1-diphosphate (R01229, EC 2.4.2.8). Catalysed by hypoxanthine phosphoribosyltransferase: GM21_0554.
- Xanthine <=> Xanthosine 5'-phosphate. Xanthosine 5'-phosphate + Diphosphate <=> Xanthine + 5-Phospho-alpha-D-ribose 1-diphosphate (R02142, EC 2.4.2.8). Catalysed by hypoxanthine phosphoribosyltransferase: GM21_0554.
- Xanthosine 5'-phosphate <=> Xanthosine. Xanthosine 5'-phosphate + H2O <=> Xanthosine + Orthophosphate (R02719, EC 3.1.3.5). Catalysed by 5'/3'-nucleotidase: GM21_1555.
- Xanthosine <=> Xanthine. Xanthosine + Orthophosphate <=> Xanthine + alpha-D-Ribose 1-phosphate (R02297, EC 2.4.2.1). Catalysed by purine/pyrimidine-nucleoside phosphorylase: GM21_1187.
- dGTP <=> dGMP. dGTP + H2O <=> dGMP + Diphosphate (R01855, EC 3.6.1.-). Catalysed by XTP/dITP diphosphohydrolase: GM21_3069.
- dGTP <=> Deoxyguanosine. dGTP + H2O <=> Deoxyguanosine + Triphosphate (R01856, EC 3.1.5.1). Catalysed by dGTPase: GM21_2316.
- Deoxyguanosine <=> dGMP. dGMP + H2O <=> Deoxyguanosine + Orthophosphate (R01968, EC 3.1.3.5). Catalysed by 5'/3'-nucleotidase: GM21_1555.
- Dihydrofolate <=> Folate. Dihydrofolate + NAD+ <=> Folate + NADH + H+ (R02235, EC 1.5.1.3). Catalysed by dihydrofolate reductase: GM21_1411.
- Folate <=> Tetrahydrofolate. Tetrahydrofolate + 2 NAD+ <=> Folate + 2 NADH + 2 H+ (R00937, EC 1.5.1.3). Catalysed by dihydrofolate reductase: GM21_1411.
- Folinic acid <=> 5,10-Methenyltetrahydrofolate. ATP + Folinic acid + H+ <=> ADP + Orthophosphate + 5,10-Methenyltetrahydrofolate (R02301, EC 6.3.3.2). Catalysed by 5-formyltetrahydrofolate cyclo-ligase: GM21_3294.
- Tetrahydrofolate <=> 10-Formyltetrahydrofolate. L-Methionyl-tRNA + 10-Formyltetrahydrofolate <=> Tetrahydrofolate + N-Formylmethionyl-tRNA (R03940, EC 2.1.2.9). Catalysed by methionyl-tRNA formyltransferase: GM21_0649.
- Tetrahydrofolate <=> 5,10-Methenyltetrahydrofolate. 5'-Phosphoribosylglycinamide + 5,10-Methenyltetrahydrofolate + H2O <=> 5'-Phosphoribosyl-N-formylglycinamide + Tetrahydrofolate (R04326, EC 2.1.2.2). Catalysed by phosphoribosylglycinamide formyltransferase 1: GM21_1816.
- Folate <=> Tetrahydrofolate. Tetrahydrofolate + 2 NADP+ <=> Folate + 2 NADPH + 2 H+ (R00940, EC 1.5.1.3). Catalysed by dihydrofolate reductase: GM21_1411.
- Dihydrofolate <=> Folate. Dihydrofolate + NADP+ <=> Folate + NADPH + H+ (R02236, EC 1.5.1.3). Catalysed by dihydrofolate reductase: GM21_1411.
- L-Methionine <=> Methanethiol. O-Acetyl-L-homoserine + Methanethiol <=> L-Methionine + Acetate (R00651, EC 2.5.1.49). Catalysed by O-acetylhomoserine (thiol)-lyase: GM21_0960, GM21_2238, GM21_3245.
- Thiosulfate <=> Sulfite. Thiosulfate + Cyanide ion <=> Sulfite + Thiocyanate (R01931, EC 2.8.1.1). Catalysed by thiosulfate/3-mercaptopyruvate sulfurtransferase: GM21_0072, GM21_4123.
- Adenylyl sulfate <=> P1,P4-Bis(5'-adenosyl)tetraphosphate. Adenylyl sulfate + ATP <=> Sulfate + P1,P4-Bis(5'-adenosyl)tetraphosphate (R01618, EC 2.7.7.53). Catalysed by ATP adenylyltransferase: GM21_2958.
- Adenosine <=> Adenine. Adenosine + Orthophosphate <=> Adenine + alpha-D-Ribose 1-phosphate (R01561, EC 2.4.2.1). Catalysed by purine-nucleoside/S-methyl-5'-thioadenosine phosphorylase / adenosine deaminase: GM21_3460; purine/pyrimidine-nucleoside phosphorylase: GM21_1187.
- AMP <=> Adenine. AMP + Diphosphate <=> Adenine + 5-Phospho-alpha-D-ribose 1-diphosphate (R00190, EC 2.4.2.7). Catalysed by adenine phosphoribosyltransferase: GM21_1558.
- P1,P4-Bis(5'-adenosyl)tetraphosphate <=> ADP. ADP + ATP <=> Orthophosphate + P1,P4-Bis(5'-adenosyl)tetraphosphate (R00126, EC 2.7.7.53). Catalysed by ATP adenylyltransferase: GM21_2958.
- ATP <=> AMP. ATP + H2O <=> AMP + Diphosphate (R00087, EC 3.6.1.9). Catalysed by nucleoside triphosphate diphosphatase: GM21_0909.
- ATP <=> 3',5'-Cyclic AMP. ATP <=> 3',5'-Cyclic AMP + Diphosphate (R00089, EC 4.6.1.1). Catalysed by adenylate cyclase: GM21_0280.
- 3',5'-Cyclic AMP <=> AMP. 3',5'-Cyclic AMP + H2O <=> AMP (R00191, EC 3.1.4.53). Catalysed by 3',5'-cyclic-AMP phosphodiesterase: GM21_1792.
- dATP <=> dADP. dATP + Pyruvate <=> dADP + Phosphoenolpyruvate (R01138, EC 2.7.1.40). Catalysed by pyruvate kinase: GM21_3093.
- dADP <=> dAMP. ATP + dAMP <=> ADP + dADP (R01547, EC 2.7.4.3). Catalysed by adenylate kinase: GM21_3307.
- dAMP <=> Deoxyadenosine. dAMP + H2O <=> Deoxyadenosine + Orthophosphate (R02088, EC 3.1.3.5). Catalysed by 5'/3'-nucleotidase: GM21_1555.
- Cob(I)yrinate a,c diamide <=> Adenosyl cobyrinate a,c diamide. Cob(I)yrinate a,c diamide + ATP <=> Adenosyl cobyrinate a,c diamide + Triphosphate (R05220, EC 2.5.1.17). Catalysed by cob(I)alamin adenosyltransferase: GM21_1385, GM21_1547.
- 1-(5'-Phosphoribosyl)-5-amino-4-imidazolecarboxamide <=> 5-Amino-4-imidazolecarboxyamide. 1-(5'-Phosphoribosyl)-5-amino-4-imidazolecarboxamide + Diphosphate <=> 5-Amino-4-imidazolecarboxyamide + 5-Phospho-alpha-D-ribose 1-diphosphate (R04378, EC 2.4.2.7). Catalysed by adenine phosphoribosyltransferase: GM21_1558.
- IMP <=> Hypoxanthine. IMP + Diphosphate <=> Hypoxanthine + 5-Phospho-alpha-D-ribose 1-diphosphate (R01132, EC 2.4.2.8). Catalysed by hypoxanthine phosphoribosyltransferase: GM21_0554.
- IMP <=> GMP. IMP + Ammonia + NADP+ <=> GMP + NADPH + H+ (R01134, EC 1.7.1.7). Catalysed by GMP reductase: GM21_0078.
- Dimethylallyl diphosphate <=> tRNA containing 6-isopentenyladenosine. Dimethylallyl diphosphate + tRNA adenine <=> Diphosphate + tRNA containing 6-isopentenyladenosine (R01122, EC 2.5.1.75). Catalysed by tRNA dimethylallyltransferase: GM21_2568, GM21_3281.
- 3-Methyl-2-oxobutanoic acid <=> L-Valine. L-Valine + Pyruvate <=> 3-Methyl-2-oxobutanoic acid + L-Alanine (R01215, EC 2.6.1.66). Catalysed by alanine-synthesizing transaminase: GM21_0641.
- D-Fructose <=> D-Fructose 6-phosphate. ATP + D-Fructose <=> ADP + D-Fructose 6-phosphate (R00760, EC 2.7.1.4). Catalysed by fructokinase: GM21_0351.
- D-Fructose 1-phosphate <=> Glycerone phosphate. D-Fructose 1-phosphate <=> Glycerone phosphate + D-Glyceraldehyde (R02568, EC 4.1.2.13). Catalysed by fructose-bisphosphate aldolase, class II: GM21_3253.
- D-Mannose <=> D-Mannose 6-phosphate. Protein N(pi)-phospho-L-histidine + D-Mannose <=> Protein histidine + D-Mannose 6-phosphate (R02630, EC 2.7.1.191). Catalysed by mannose PTS system EIIA component: GM21_3386.
- beta-D-Glucose <=> beta-D-Glucose 6-phosphate. ATP + beta-D-Glucose <=> ADP + beta-D-Glucose 6-phosphate (R01600, EC 2.7.1.2). Catalysed by glucokinase: GM21_2219; glucokinase: GM21_2957.
- CTP <=> CMP. CTP + H2O <=> CMP + Diphosphate (R00515, EC 3.6.1.9, 3.6.1.-). Catalysed by nucleoside triphosphate diphosphatase: GM21_0909; nucleoside triphosphate pyrophosphatase: GM21_1532.
- CMP <=> Cytidine. CMP + H2O <=> Cytidine + Orthophosphate (R00511, EC 3.1.3.5). Catalysed by 5'/3'-nucleotidase: GM21_1555.
- Cytidine <=> Cytosine. Cytidine + Orthophosphate <=> Cytosine + alpha-D-Ribose 1-phosphate (R02296, EC 2.4.2.2). Catalysed by purine/pyrimidine-nucleoside phosphorylase: GM21_1187.
- CDP <=> CMP. ATP + CMP <=> ADP + CDP (R00512, EC 2.7.4.25). Catalysed by CMP/dCMP kinase: GM21_0993.
- dCTP <=> dUTP. dCTP + H2O <=> dUTP + Ammonia (R02325, EC 3.5.4.13). Catalysed by dCTP deaminase: GM21_2067.
- dUDP <=> dUMP. ATP + dUMP <=> ADP + dUDP (R02098, EC 2.7.4.9). Catalysed by dTMP kinase: GM21_1059.
- dUMP <=> dCMP. dCMP + H2O <=> dUMP + Ammonia (R01663, EC 3.5.4.12). Catalysed by dCMP deaminase: GM21_1224.
- L-Lysine <=> (3S)-3,6-Diaminohexanoate (R00461, EC 5.4.3.2). Catalysed by lysine 2,3-aminomutase: GM21_1821.
- Glutaryl-CoA <=> Glutaconyl-1-CoA. Glutaryl-CoA + Acceptor <=> Glutaconyl-1-CoA + Reduced acceptor (R05579, EC 1.3.99.32). Catalysed by glutaryl-CoA dehydrogenase (non-decarboxylating): GM21_2801.
- Glutaconyl-1-CoA <=> Crotonoyl-CoA. Glutaconyl-1-CoA <=> Crotonoyl-CoA + CO2 (R03028, EC 7.2.4.5). Catalysed by glutaconyl-CoA decarboxylase subunit alpha: GM21_2800.
- L-Serine <=> 5,10-Methylenetetrahydromethanopterin. L-Serine + 5,6,7,8-Tetrahydromethanopterin <=> 5,10-Methylenetetrahydromethanopterin + Glycine + H2O (R09099, EC 2.1.2.1). Catalysed by glycine hydroxymethyltransferase: GM21_1160.
- D-Glycerate <=> 2-Hydroxy-3-oxopropanoate. D-Glycerate + NAD+ <=> 2-Hydroxy-3-oxopropanoate + NADH + H+ (R01745, EC 1.1.1.60). Catalysed by 2-hydroxy-3-oxopropionate reductase: GM21_0331.
- D-Glycerate <=> 2-Hydroxy-3-oxopropanoate. D-Glycerate + NADP+ <=> 2-Hydroxy-3-oxopropanoate + NADPH + H+ (R01747, EC 1.1.1.60). Catalysed by 2-hydroxy-3-oxopropionate reductase: GM21_0331.
- Uroporphyrinogen I <=> Coproporphyrinogen I. Uroporphyrinogen I <=> Coproporphyrinogen I + 4 CO2 (R04972, EC 4.1.1.37). Catalysed by uroporphyrinogen decarboxylase: GM21_0015.
- Heme <=> Heme O. Heme + H2O + trans,trans-Farnesyl diphosphate <=> Heme O + Diphosphate (R07411, EC 2.5.1.141). Catalysed by heme o synthase: GM21_0046.
- Hydroxyproline <=> L-1-Pyrroline-3-hydroxy-5-carboxylate. Hydroxyproline + NAD+ <=> L-1-Pyrroline-3-hydroxy-5-carboxylate + NADH + H+ (R03291, EC 1.5.1.2). Catalysed by pyrroline-5-carboxylate reductase: GM21_0863.
- Hydroxyproline <=> L-1-Pyrroline-3-hydroxy-5-carboxylate. Hydroxyproline + NADP+ <=> L-1-Pyrroline-3-hydroxy-5-carboxylate + NADPH + H+ (R03293, EC 1.5.1.2). Catalysed by pyrroline-5-carboxylate reductase: GM21_0863.
- UMP <=> UTP. UTP + H2O <=> UMP + Diphosphate (R00662, EC 3.6.1.9, 3.6.1.-). Catalysed by nucleoside triphosphate diphosphatase: GM21_0909; nucleoside triphosphate pyrophosphatase: GM21_1532; UTP pyrophosphatase: GM21_3432.
- UMP <=> Uridine. UMP + H2O <=> Uridine + Orthophosphate (R00963, EC 3.1.3.5). Catalysed by 5'/3'-nucleotidase: GM21_1555.
- UMP <=> Uracil. UMP + Diphosphate <=> Uracil + 5-Phospho-alpha-D-ribose 1-diphosphate (R00966, EC 2.4.2.9). Catalysed by uracil phosphoribosyltransferase: GM21_0480; pyrimidine operon attenuation protein / uracil phosphoribosyltransferase: GM21_2313.
- Thiamin diphosphate <=> Thiamin monophosphate. Thiamin diphosphate + H2O <=> Thiamin monophosphate + Orthophosphate (R00615, EC 3.6.1.-). Catalysed by ribosome biogenesis GTPase / thiamine phosphate phosphatase: GM21_1115, GM21_1431.
- Thiamin diphosphate <=> Thiamin triphosphate. Thiamin diphosphate + ADP <=> Thiamin triphosphate + AMP (R11319, EC 2.7.4.3). Catalysed by adenylate kinase: GM21_3307.
- Inositol 1-phosphate <=> myo-Inositol. Inositol 1-phosphate + H2O <=> myo-Inositol + Orthophosphate (R01185, EC 3.1.3.25). Catalysed by myo-inositol-1(or 4)-monophosphatase: GM21_2706.
- 4-Hydroxybenzaldehyde <=> 4-Cresol. 4-Cresol + 4 Oxidized azurin + H2O <=> 4-Hydroxybenzaldehyde + 4 Reduced azurin + 4 H+ (R02675, EC 1.17.9.1). Catalysed by 4-cresol dehydrogenase (hydroxylating) flavoprotein subunit: GM21_2847.
- 2-Polyprenyl-6-methoxy-1,4-benzoquinone <=> 2-Polyprenyl-3-methyl-6-methoxy-1,4-benzoquinone. 2-Polyprenyl-6-methoxy-1,4-benzoquinone + S-Adenosyl-L-methionine <=> 2-Polyprenyl-3-methyl-6-methoxy-1,4-benzoquinone + S-Adenosyl-L-homocysteine (R08774). Catalysed by demethylmenaquinone methyltransferase / 2-methoxy-6-polyprenyl-1,4-benzoquinol methylase: GM21_3367.
- Links Ubiquinol and Ubiquinone. 2 Ubiquinol + Oxygen + 4 H+ <=> 2 Ubiquinone + 2 H2O + 4 H+ (R11325, EC 7.1.1.7). Catalysed by cytochrome bd ubiquinol oxidase subunit I: GM21_2203, GM21_3014; cytochrome bd ubiquinol oxidase subunit II: GM21_2202, GM21_3013.
- meso-2,6-Diaminoheptanedioate <=> UDP-N-acetylmuramoyl-L-alanyl-gamma-D-glutamyl-meso-2,6-diaminopimelate. ATP + UDP-N-acetylmuramoyl-L-alanyl-D-glutamate + meso-2,6-Diaminoheptanedioate <=> ADP + Orthophosphate + UDP-N-acetylmuramoyl-L-alanyl-gamma-D-glutamyl-meso-2,6-diaminopimelate (R02788, EC 6.3.2.13). Catalysed by UDP-N-acetylmuramoyl-L-alanyl-D-glutamate--2,6-diaminopimelate ligase: GM21_0503.
- UDP-N-acetylmuramoyl-L-alanyl-gamma-D-glutamyl-meso-2,6-diaminopimelate <=> UDP-N-acetylmuramoyl-L-alanyl-D-glutamyl-6-carboxy-L-lysyl-D-alanyl-D-alanine. ATP + UDP-N-acetylmuramoyl-L-alanyl-gamma-D-glutamyl-meso-2,6-diaminopimelate + D-Alanyl-D-alanine <=> ADP + Orthophosphate + UDP-N-acetylmuramoyl-L-alanyl-D-glutamyl-6-carboxy-L-lysyl-D-alanyl-D-alanine (R04617, EC 6.3.2.10). Catalysed by UDP-N-acetylmuramoyl-tripeptide--D-alanyl-D-alanine ligase: GM21_0504.
- UDP-N-acetylmuramoyl-L-alanyl-D-glutamyl-6-carboxy-L-lysyl-D-alanyl-D-alanine <=> Undecaprenyl-diphospho-N-acetylmuramoyl-L-alanyl-D-glutamyl-meso-2,6-diaminopimeloyl-D-alanyl-D-alanine. UDP-N-acetylmuramoyl-L-alanyl-D-glutamyl-6-carboxy-L-lysyl-D-alanyl-D-alanine + di-trans,poly-cis-Undecaprenyl phosphate <=> UMP + Undecaprenyl-diphospho-N-acetylmuramoyl-L-alanyl-D-glutamyl-meso-2,6-diaminopimeloyl-D-alanyl-D-alanine (R05630, EC 2.7.8.13). Catalysed by phospho-N-acetylmuramoyl-pentapeptide-transferase: GM21_0505.
- Undecaprenyl-diphospho-N-acetylmuramoyl-L-alanyl-D-glutamyl-meso-2,6-diaminopimeloyl-D-alanyl-D-alanine <=> Undecaprenyl-diphospho-N-acetylmuramoyl-(N-acetylglucosamine)-L-alanyl-D-glutamyl-meso-2,6-diaminopimeloyl-D-alanyl-D-alanine. Undecaprenyl-diphospho-N-acetylmuramoyl-L-alanyl-D-glutamyl-meso-2,6-diaminopimeloyl-D-alanyl-D-alanine + UDP-N-acetyl-alpha-D-glucosamine <=> Undecaprenyl-diphospho-N-acetylmuramoyl-(N-acetylglucosamine)-L-alanyl-D-glutamyl-meso-2,6-diaminopimeloyl-D-alanyl-D-alanine + UDP (R05032, EC 2.4.1.227). Catalysed by UDP-N-acetylglucosamine--N-acetylmuramyl-(pentapeptide) pyrophosphoryl-undecaprenol N-acetylglucosamine transferase: GM21_0508.
- UDP-glucose <=> D-Glucose 1-phosphate. UDP-glucose + H2O <=> UMP + D-Glucose 1-phosphate (R00287, EC 3.6.1.9). Catalysed by nucleoside triphosphate diphosphatase: GM21_0909.
- UDP-glucose <=> alpha,alpha'-Trehalose 6-phosphate. UDP-glucose + alpha-D-Glucose 6-phosphate <=> UDP + alpha,alpha'-Trehalose 6-phosphate (R02737, EC 2.4.1.15). Catalysed by trehalose 6-phosphate synthase/phosphatase: GM21_3129.
- alpha,alpha'-Trehalose 6-phosphate <=> alpha,alpha-Trehalose. alpha,alpha'-Trehalose 6-phosphate + H2O <=> alpha,alpha-Trehalose + Orthophosphate (R02778, EC 3.1.3.12). Catalysed by trehalose 6-phosphate phosphatase: GM21_3128; trehalose 6-phosphate synthase/phosphatase: GM21_3129.
- O-Succinyl-L-homoserine <=> 2-Oxobutanoate. O-Succinyl-L-homoserine + H2O <=> 2-Oxobutanoate + Succinate + Ammonia (R00999, EC 2.5.1.48). Catalysed by cystathionine gamma-synthase: GM21_2009.
- O-Succinyl-L-homoserine <=> L-Homocysteine. O-Succinyl-L-homoserine + Hydrogen sulfide <=> L-Homocysteine + Succinate (R01288, EC 2.5.1.48). Catalysed by cystathionine gamma-synthase: GM21_2009.
- Phenylacetyl-CoA <=> Phenylacetic acid. Phenylacetyl-CoA + H2O <=> Phenylacetic acid + CoA (R09840, EC 3.1.2.-). Catalysed by acyl-CoA thioesterase: GM21_1689, GM21_1977, GM21_3983.
- Formylanthranilate <=> Anthranilate. Formylanthranilate + H2O <=> Formate + Anthranilate (R00988, EC 3.5.1.9). Catalysed by arylformamidase: GM21_3621.
- 3-Hydroxyanthranilate <=> Cinnavalininate. 2 3-Hydroxyanthranilate + 4 Oxygen <=> Cinnavalininate + 2 Superoxide + 2 Hydrogen peroxide + 2 H+ (R02670, EC 1.11.1.21). Catalysed by catalase-peroxidase: GM21_0311.
- Nicotinate D-ribonucleotide <=> Nicotinate. Nicotinate D-ribonucleotide + Diphosphate + ADP + Orthophosphate <=> Nicotinate + 5-Phospho-alpha-D-ribose 1-diphosphate + ATP + H2O + H+ (R01724, EC 6.3.4.21). Catalysed by nicotinate phosphoribosyltransferase: GM21_2253.
- Nicotinate <=> Nicotinamide. Nicotinamide + H2O <=> Nicotinate + Ammonia (R01268, EC 3.5.1.19). Catalysed by nicotinamidase/pyrazinamidase: GM21_2254.
- Nicotinate D-ribonucleotide <=> Deamino-NAD+. Deamino-NAD+ + H2O <=> AMP + Nicotinate D-ribonucleotide (R03004, EC 3.6.1.22, 3.6.1.9). Catalysed by NAD+ diphosphatase: GM21_1747; nucleoside triphosphate diphosphatase: GM21_0909.
- Nicotinate D-ribonucleotide <=> Nicotinate D-ribonucleoside. Nicotinate D-ribonucleotide + H2O <=> Nicotinate D-ribonucleoside + Orthophosphate (R03346, EC 3.1.3.5). Catalysed by 5'/3'-nucleotidase: GM21_1555.
- NAD+ <=> NADP+. ATP + NAD+ <=> ADP + NADP+ (R00104, EC 2.7.1.23). Catalysed by NAD+ kinase: GM21_1772.
- dGDP <=> dGTP. dGTP + Pyruvate <=> dGDP + Phosphoenolpyruvate (R01858, EC 2.7.1.40). Catalysed by pyruvate kinase: GM21_3093.
- dGDP <=> dGMP. ATP + dGMP <=> ADP + dGDP (R02090, EC 2.7.4.8). Catalysed by guanylate kinase: GM21_1050.
- dCDP <=> dCMP. ATP + dCMP <=> ADP + dCDP (R01665, EC 2.7.4.25). Catalysed by CMP/dCMP kinase: GM21_0993.
- L-Alanine <=> Pyruvate. L-Alanine + NAD+ + H2O <=> Pyruvate + Ammonia + NADH + H+ (R00396, EC 1.4.1.1). Catalysed by alanine dehydrogenase: GM21_3119.
- L-Alanine <=> D-Alanine (R00401, EC 5.1.1.1). Catalysed by alanine racemase: GM21_3527.
- Formate <=> CO2. Formate + NAD+ <=> H+ + CO2 + NADH (R00519, EC 1.17.1.9). Catalysed by formate dehydrogenase major subunit: GM21_2638; formate dehydrogenase iron-sulfur subunit: GM21_0678, GM21_1956, GM21_2639; formate dehydrogenase subunit gamma: GM21_2640.
- Indole <=> L-Tryptophan. L-Serine + Indole <=> L-Tryptophan + H2O (R00674, EC 4.2.1.20). Catalysed by tryptophan synthase alpha chain: GM21_0895; tryptophan synthase beta chain: GM21_0925; tryptophan synthase beta chain: GM21_2258.
- Pyridoxal phosphate <=> Pyridoxamine phosphate. Pyridoxamine phosphate + H2O + Oxygen <=> Pyridoxal phosphate + Ammonia + Hydrogen peroxide (R00277, EC 1.4.3.5). Catalysed by pyridoxamine 5'-phosphate oxidase: GM21_1028.
- O-Phospho-L-serine <=> L-Cysteine. O-Phospho-L-serine + Hydrogen sulfide <=> L-Cysteine + Orthophosphate (R07274, EC 2.5.1.47). Catalysed by cysteine synthase: GM21_2237.
- Thymine <=> Thymidine. Thymidine + Orthophosphate <=> Thymine + 2-Deoxy-D-ribose 1-phosphate (R01570, EC 2.4.2.2). Catalysed by purine/pyrimidine-nucleoside phosphorylase: GM21_1187.
- dTTP <=> dTMP. dTTP + H2O <=> dTMP + Diphosphate (R11323, EC 3.6.1.9, 3.6.1.-). Catalysed by nucleoside triphosphate diphosphatase: GM21_0909; nucleoside triphosphate pyrophosphatase: GM21_1532.
- Thymidine <=> dTMP. dTMP + H2O <=> Thymidine + Orthophosphate (R01569, EC 3.1.3.5). Catalysed by 5'/3'-nucleotidase: GM21_1555.
- 7,8-Diaminononanoate <=> 8-Amino-7-(carboxyamino)nonanoate. 7,8-Diaminononanoate + CO2 <=> 8-Amino-7-(carboxyamino)nonanoate (R12933, EC 6.3.3.3). Catalysed by dethiobiotin synthetase: GM21_2165.
- 3-Hydroxypimeloyl-CoA <=> 3-Oxopimeloyl-CoA. 3-Hydroxypimeloyl-CoA + NAD+ <=> 3-Oxopimeloyl-CoA + NADH + H+ (R05305, EC 1.1.1.35). Catalysed by 3-hydroxyacyl-CoA dehydrogenase: GM21_2092.
- 3-Oxopimeloyl-CoA <=> Glutaryl-CoA. 3-Oxopimeloyl-CoA + CoA <=> Glutaryl-CoA + Acetyl-CoA (R05586, EC 2.3.1.16). Catalysed by acetyl-CoA acyltransferase: GM21_2090.
- Biotin <=> Biotinyl-5'-AMP. ATP + Biotin <=> Diphosphate + Biotinyl-5'-AMP (R01074, EC 6.3.4.15). Catalysed by BirA family transcriptional regulator, biotin operon repressor / biotin---[acetyl-CoA-carboxylase] ligase: GM21_1903.
- Biotinyl-5'-AMP <=> Holo-[carboxylase]. Biotinyl-5'-AMP + Apo-[carboxylase] <=> AMP + Holo-[carboxylase] (R05145, EC 6.3.4.15). Catalysed by BirA family transcriptional regulator, biotin operon repressor / biotin---[acetyl-CoA-carboxylase] ligase: GM21_1903.

The pathway described above: Metabolic pathways - Geobacter sp. M21
KEGG pathway gem01100
